Pathway: Ribosome - Buchnera aphidicola TLW03 (Acyrthosiphon pisum)
KEGG pathway bup03010
Organism: Buchnera aphidicola TLW03 (Acyrthosiphon pisum) (Prokaryotes > Bacteria > Enterobacteria > Buchnera)
Derived from the reference map by orthology, which does not show that the pathway is active here.
Class: Genetic Information Processing > Translation

Genes:
- rpsA (CWQ_01645): 30S ribosomal protein S1 [K02945]
- rpsB (CWQ_01250): 30S ribosomal protein S2 [K02967]
- rpsC (CWQ_02760): 30S ribosomal protein S3 [K02982]
- rpsD (CWQ_02670): 30S ribosomal protein S4 [K02986]
- rpsE (CWQ_02705): 30S ribosomal protein S5 [K02988]
- rpsF (CWQ_02995): 30S ribosomal protein S6 [K02990]
- CWQ_02815: 30S ribosomal protein S7 [K02992]
- rpsH (CWQ_02720): 30S ribosomal protein S8 [K02994]
- rpsI (CWQ_02100): 30S ribosomal protein S9 [K02996]
- rpsJ (CWQ_02795): 30S ribosomal protein S10 [K02946]
- CWQ_02675: 30S ribosomal protein S11 [K02948]
- rpsL (CWQ_02820): 30S ribosomal protein S12 [K02950]
- rpsM (CWQ_02680): 30S ribosomal protein S13 [K02952]
- rpsN (CWQ_02725): 30S ribosomal protein S14 [K02954]
- rpsO (CWQ_02020): 30S ribosomal protein S15 [K02956]
- rpsP (CWQ_02120): 30S ribosomal protein S16 [K02959]
- rpsQ (CWQ_02745): 30S ribosomal protein S17 [K02961]
- rpsR (CWQ_02990): 30S ribosomal protein S18 [K02963]
- rpsS (CWQ_02770): 30S ribosomal protein S19 [K02965]
- rpsT (CWQ_00805): 30S ribosomal protein S20 [K02968]
- rpsU (CWQ_00285): 30S ribosomal protein S21 [K02970]
- rplA (CWQ_00205): 50S ribosomal protein L1 [K02863]
- rplB (CWQ_02775): 50S ribosomal protein L2 [K02886]
- rplC (CWQ_02790): 50S ribosomal protein L3 [K02906]
- rplD (CWQ_02785): 50S ribosomal protein L4 [K02926]
- rplE (CWQ_02730): 50S ribosomal protein L5 [K02931]
- rplF (CWQ_02715): 50S ribosomal protein L6 [K02933]
- rplL (CWQ_00195): 50S ribosomal protein L7/L12 [K02935]
- rplI (CWQ_02985): 50S ribosomal protein L9 [K02939]
- rplJ (CWQ_00200): 50S ribosomal protein L10 [K02864]
- rplK (CWQ_00210): 50S ribosomal protein L11 [K02867]
- rplM (CWQ_02105): 50S ribosomal protein L13 [K02871]
- rplN (CWQ_02740): 50S ribosomal protein L14 [K02874]
- rplO (CWQ_02695): 50S ribosomal protein L15 [K02876]
- rplP (CWQ_02755): 50S ribosomal protein L16 [K02878]
- rplQ (CWQ_02660): 50S ribosomal protein L17 [K02879]
- rplR (CWQ_02710): 50S ribosomal protein L18 [K02881]
- rplS (CWQ_02140): 50S ribosomal protein L19 [K02884]
- rplT (CWQ_00680): 50S ribosomal protein L20 [K02887]
- rplU (CWQ_02085): 50S ribosomal protein L21 [K02888]
- rplV (CWQ_02765): 50S ribosomal protein L22 [K02890]
- rplW (CWQ_02780): 50S ribosomal protein L23 [K02892]
- rplX (CWQ_02735): 50S ribosomal protein L24 [K02895]
- CWQ_00735: 50S ribosomal protein L25 [K02897]
- rpmA (CWQ_02090): 50S ribosomal protein L27 [K02899]
- rpmB (CWQ_00430): 50S ribosomal protein L28 [K02902]
- CWQ_02750: 50S ribosomal protein L29 [K02904]
- rpmD (CWQ_02700): 50S ribosomal protein L30 [K02907]
- rpmE (CWQ_03065): 50S ribosomal protein L31 [K02909]
- rpmF (CWQ_01860): 50S ribosomal protein L32 [K02911]
- rpmG (CWQ_00425): 50S ribosomal protein L33 [K02913]
- rpmH (CWQ_00070): 50S ribosomal protein L34 [K02914]
- rpmI (CWQ_00675): 50S ribosomal protein L35 [K02916]
- rpmJ (CWQ_02685): 50S ribosomal protein L36 [K02919]
- CWQ_r03288: 16S ribosomal RNA [K01977]
- CWQ_r03290: 23S ribosomal RNA [K01980]
- CWQ_r03286: 5S ribosomal RNA [K01985]
